Arginine and proline metabolism in Enterococcus faecium E0679
Subsystem of AGORA2 Enterococcus faecium E0679, a genome-scale metabolic model of Enterococcus faecium E0679, version 2.01. It holds 11 reactions and 11 genes.

reaction | equation | compartment | EC | gene rule | PMID
5-deoxyadenosine nuclosidase | 5-Deoxyadenosine + H2O → 5-deoxyribose + Adenine | cytosol | - | - | -
Arginine deiminase | L-arginine + H2O → L-citrulline + Ammonium | cytosol | 3.5.3.6 | OGI_RS03400 | -
Carbamate kinase | ATP + CO2 + Ammonium ⇌ ADP + Carbamoyl phosphate + 2 H+ | cytosol | 2.7.2.2 | OGI_RS03410 | -
L-Erythro-4-Hydroxyglutamate:2-Oxoglutarate Aminotransferase | 2-Oxoglutarate + erythro-4-hydroxy-L-glutamate(1-) → 4-hydroxy-2-oxoglutarate(2-) + L-glutamate | cytosol | 2.6.1.1 | OGI_RS09580 or OGI_RS11145 or OGI_RS10225 | -
glutamate 5-kinase | ATP + L-glutamate → ADP + L-Glutamate 5-phosphate | cytosol | 2.7.2.11 | 1138885.3.2223.peg | -
Glutamate-5-semialdehyde dehydrogenase, reversible | L-Glutamate 5-phosphate + H+ + NADPH ⇌ L-Glutamate 5-semialdehyde + NADP+ + phosphate | cytosol | 1.2.1.41 | 1138885.3.2222.peg | -
ornithine transacetylase | N(2)-acetyl-L-ornithine + L-glutamate ⇌ N-acetyl-L-glutamate(2-) + Ornithine | cytosol | 2.3.1.35 | 1138885.3.1463_17.peg | -
ornithine cyclodeaminase | Ornithine → Ammonium + L-proline | cytosol | 4.3.1.12 | 1138885.3.1481.peg | -
L-ProlineNADP+ 5-oxidoreductase | NADP+ + L-proline ⇌ 1-Pyrroline-5-carboxylate + 2 H+ + NADPH | cytosol | 1.5.1.2 | OGI_RS13815 | -
L-ProlineNAD+ 5-Oxidoreductase | NAD+ + L-proline → 1-Pyrroline-5-carboxylate + 2 H+ + NADH | cytosol | 1.5.1.2, 1.5.99.8 | OGI_RS13815 | -
methylthioadenosine nucleosidase | 5-Methylthioadenosine + H2O → 5-Methylthio-D-ribose + Adenine | cytosol | 3.2.2.16 | OGI_RS11205 and OGI_RS11205 | -